A KEGG organism pathway
Organism: Brevundimonas sp. MF30-B (Prokaryotes > Bacteria > Alphaproteobacteria > Brevundimonas)
Derived from the reference map by orthology, which does not show that the pathway is active here.
Only part of this genome's gene assignments is listed here.

Reaction sequence 1:
1. UDP-glucose => UDP-glucuronate. UDP-glucose + H2O + 2 NAD+ <=> UDP-glucuronate + 2 NADH + 2 H+ (R00286, EC 1.1.1.22). Catalysed by UDPglucose 6-dehydrogenase: E4M01_00710.
2. UDP-glucuronate <=> UDP-D-galacturonate (R01385, EC 5.1.3.6). Catalysed by UDP-glucuronate 4-epimerase: E4M01_01875.

Further reactions:
  L-Galactose => L-Galactono-1,4-lactone. L-Galactose + NAD+ <=> L-Galactono-1,4-lactone + NADH + H+ (R07675, EC 1.1.1.122). Catalysed by D-threo-aldose 1-dehydrogenase: E4M01_02120.

The pathway described above: Ascorbate and aldarate metabolism - Brevundimonas sp. MF30-B
KEGG pathway brf00053
Class: Metabolism > Carbohydrate metabolism

Modules complete in this genome:
  UDP-GlcA/GalA biosynthesis, UDP-Glc => UDP-GlcA => UDP-GalA (M00999)
